A KEGG organism pathway
Organism: Xanthomonas citri pv. citri MN11 (Prokaryotes > Bacteria > other Gammaproteobacteria > Xanthomonas)
Projected from a reference pathway through KEGG orthologs, so not all of it need apply to this organism.

Genes
J163_03623: type I secretion outer membrane protein, TolC family [K12340]
J163_02348: type I secretion membrane fusion protein, HlyD family [K11003]
J163_02349: type I secretion system ABC transporter, HlyB family [K11004]
J163_02950: hypothetical protein [K04057]
J163_00534: Type II secretory pathway, component PulD [K03219]
J163_00528: type III secretion apparatus lipoprotein, YscJ/HrcJ family [K03222]
J163_00521: type III secretion apparatus protein, YscR/HrcR family [K03226]
J163_00520: type III secretion protein, HrpO family [K03227]
J163_00533: type III secretion protein SpaR/YscT/HrcT [K03228]
J163_00525: type III secretion protein, YscU/HrpY family [K03229]
J163_00524: Type III secretory pathway, component EscV [K03230]
J163_00531: type III secretion apparatus H+-transporting two-sector ATPase [K03224; EC 7.4.2.8]
J163_00522: type III secretion system apparatus protein YscQ/HrcQ [K03225]
J163_00530: type III secretion apparatus protein, HrpE/YscL family [K03223]
J163_00812: type II secretion system protein D (GspD) [K02453]
J163_03691: type II secretion system protein D [K02453]
J163_00811: Type IV pilus biogenesis/PDZ domain [K02452]
J163_00814: type II secretion system protein F [K02455]
J163_03700: Type II secretory pathway, component PulF [K02455]
J163_00815: type II secretion system protein G (GspG) [K02456]
J163_03699: type II secretion system protein G [K02456]
J163_00816: type II secretion system protein H (GspH) [K02457]
J163_03698: type II secretion system protein H [K02457]
J163_00817: type II secretion system protein I (GspI) [K02458]
J163_03697: prepilin-type N-terminal cleavage/methylation domain [K02458]
J163_00818: type II secretion system protein J (GspJ) [K02459]
J163_03696: hypothetical protein [K02459]
J163_00819: type II secretion system protein K (GspK) [K02460]
J163_03695: Type II secretory pathway, component PulK [K02460]
J163_00820: type II secretion system protein L (GspL) [K02461]
J163_03694: Tfp pilus assembly protein PilN [K02461]
J163_00821: type II secretion system protein M (GspM) [K02462]
J163_03693: Type II secretion system (T2SS), protein M subtype b [K02462]
J163_00813: type II secretion system protein E [K02454; EC 7.4.2.8]
J163_04345: Type II secretory pathway, ATPase PulE/Tfp pilus assembly pathway, ATPase PilB [K02454; EC 7.4.2.8]
J163_03701: type II secretion system protein E (GspE) [K02454; EC 7.4.2.8]
J163_02671: protein-export membrane protein, SecD/SecF family [K03072]
J163_02670: protein translocase subunit secF [K03074]
J163_01081: protein translocase subunit secE/sec61 gamma [K03073]
J163_02869: protein translocase subunit secG [K03075]
J163_01115: protein translocase subunit secY/sec61 alpha [K03076]
J163_02672: protein translocase subunit yajC [K03210]
J163_04506: protein translocase subunit yidC [K03217]
J163_00909: protein translocase subunit secA [K03070; EC 7.4.2.8]
J163_02717: signal recognition particle-docking protein FtsY [K03110]
J163_00335: protein translocase subunit secB [K03071]
J163_01427: signal recognition particle subunit FFH/SRP54 (srp54) [K03106; EC 3.6.5.4]
J163_04351: twin arginine-targeting protein translocase, TatA/E family [K03116]
J163_04350: Sec-independent protein translocase TatB [K03117]
J163_04349: Sec-independent protein translocase TatC [K03118]
J163_00077: Transglycosylase SLT domain [K03194]
J163_02783: Transglycosylase SLT domain [K03194]
J163_02782: TrbC/VIRB2 family [K03197]
J163_00088: TrbC/VIRB2 family [K03197]
J163_02781: Type IV secretory pathway, VirB3-like protein [K03198]
J163_02779: hypothetical protein [K03200]
J163_00085: Type IV secretion system protein [K03200]
J163_02786: Type IV secretory pathway, VirB9 component [K03204]
J163_00080: P-type conjugative transfer protein VirB9 [K03204]
J163_00082: Type IV secretory pathway, VirB6 component [K03201]
J163_02774: Type IV secretory pathway, VirB6 component [K03201]
J163_02778: Type IV secretory pathway, VirB6 component [K03201]
J163_02787: Type IV secretory pathway, component VirB8 [K03203]
J163_00081: Type IV secretory pathway, component VirB8 [K03203]
J163_02785: Type IV secretory pathway, VirB10 component [K03195]
J163_00079: Type IV secretory pathway, VirB10 component [K03195]
J163_02780: type IV secretion/conjugal transfer ATPase, VirB4 family [K03199; EC 7.4.2.8]
J163_00086: Type IV secretory pathway, VirB4 component [K03199; EC 7.4.2.8]
J163_00078: P-type DNA transfer ATPase VirB11 [K03196; EC 7.4.2.8]
J163_02784: P-type DNA transfer ATPase VirB11 [K03196; EC 7.4.2.8]
J163_02789: Type IV secretory pathway, VirD4 component [K03205; EC 7.4.2.8]
J163_04252: Rhs element Vgr protein [K11904]
J163_04272: Hemolysin-coregulated protein (uncharacterized) [K11903]
J163_04247: type VI secretion protein IcmF [K11891]
J163_04248: type IV / VI secretion system protein, DotU family [K11892]
J163_04267: type VI secretion ATPase, ClpV1 family [K11907]

Name of this pathway: Bacterial secretion system - Xanthomonas citri pv. citri MN11
KEGG pathway xcr03070
Class: Environmental Information Processing > Membrane transport
